Phosphatidylethanolamine Biosynthesis PE(20:0/22:6(4Z,7Z,10Z,12E,16Z,19Z)-OH(14)) (SMP0127356, PW128975)

Organism: Homo sapiens
Category: Metabolic

Summary:
Phosphatidylethanolamines (PE) are a class of phospholipids that incorporate a phosphoric acid headgroup into a diacylglycerol backbone. They are the second most abundant phospholipid in eukaryotic cell membranes, and contrary to phosphatidylcholine, it is concentrated with phosphatidylserine in the cell membrane's inner leaflet. In Homo sapiens, there exist two phosphatidylethanolamine biosynthesis pathways. In the visualization, all enzymes that are dark green in colour are membrane-localized. The first pathway synthesizes phosphatidylethanolamine from ethanolamine via the Kennedy pathway. First, the cytosol-localized enzyme choline/ethanolamine kinase catalyzes the conversion of choline into phosphocholine. Second, choline-phosphate cytidylyltransferase, localized to the endoplasmic reticulum membrane, catalyzes the conversion of phosphocholine to CDP-choline. Last, choline/ethanolaminephosphotransferase catalyzes phosphatidylcholine biosynthesis from CDP-choline. It requires either magnesium or manganese ions as cofactors. Phosphatidylethanolamine is also synthesized from phosphatidylserine at the mitochondrial inner membrane by phosphatidylserine decarboxylase. Phosphatidylserine, itself, is synthesized using a base-exchange reaction with phosphatidylcholine. This reaction is catalyzed by phosphatidylserine synthase which is located in the endoplasmic reticulum membrane.

Proteins:
Choline/ethanolamine kinase (CHKB, Q9Y259); Ethanolamine-phosphate cytidylyltransferase (PCYT2, Q99447); PhosphatidylSerine SYnthase; Choline/EthanolaminePhosphoTransferase

Genes in the diagram:
CHKA, PTDSS1, PISD, CEPT1

Metabolites:
Adenosine diphosphate; Adenosine triphosphate; Carbon dioxide; CDP-ethanolamine; Choline; Cytidine monophosphate; Cytidine triphosphate; Ethanolamine; Hydrogen Ion; L-Serine; O-Phosphoethanolamine; Phosphatidylcholine; Pyrophosphate

Reactions among these elements:
1. Ethanolamine + Adenosine triphosphate => O-Phosphoethanolamine + Adenosine diphosphate + Hydrogen Ion; enzyme: Choline/ethanolamine kinase (CHKA)
2. Cytidine triphosphate + O-Phosphoethanolamine => Pyrophosphate + CDP-ethanolamine; enzyme: Ethanolamine-phosphate cytidylyltransferase (PCYT2)

References:
PMID 22791820, PMID 10893425, PMID 19915674, PMID 1618328, PMID 16554811, PMID 15489334, PMID 9083101, PMID 14702039